# Cardiolipin Biosynthesis CL(20:5(5Z,8Z,11Z,14Z,17Z)/20:3(11Z,14Z,17Z)/22:5(4Z,7Z,10Z,13Z,16Z)/20:2(11Z,14Z)) (SMP0334124)

Organism: Mus musculus
Category: Metabolite Pathway / Metabolic

## Reactions among these elements
1. Dihydroxyacetone phosphate + NADH => Glycerol 3-phosphate + NAD; enzyme: Glycerol-3-phosphate dehydrogenase [NAD(+)], cytoplasmic (Gpd1)
2. Eicosapentaenoyl-CoA + Glycerol 3-phosphate => Coenzyme A + LysoPA(20:5(5Z,8Z,11Z,14Z,17Z)/0:0); enzyme: Glycerol-3-phosphate acyltransferase (Gpam)

## Proteins
Glycerol-3-phosphate dehydrogenase [NAD(+)], cytoplasmic (Gpd1, P13707); Glycerol-3-phosphate dehydrogenase [NAD(+)], cytoplasmic (Gpd1, Q5DTS5); 1-Acyl-sn-glycerol-3-phosphate acyltransferase epsilon (Agpat5, Q9D1E8); 1-acyl-sn-glycerol-3-phosphate acyltransferase epsilon (Agpat5, Q8CGN6); Phosphatidate cytidylyltransferase 2 (Cds2, Q99L43); Phosphatidate cytidylyltransferase 2 (Cds2, Q6NSU1); CDP-diacylglycerol--glycerol-3-phosphate 3-phosphatidyltransferase, mitochondrial (Pgs1, Q8BHF7); CDP-diacylglycerol--glycerol-3-phosphate 3-phosphatidyltransferase, mitochondrial (Pgs1, Q8R4R7); Phosphatidylglycerophosphatase and protein-tyrosine phosphatase 1 (Ptpmt1, Q66GT5); Phosphatidylglycerophosphatase and protein-tyrosine phosphatase 1 (Ptpmt1, Q9D622); Glycerol-3-phosphate acyltransferase; Cardiolipin synthase

## Genes in the diagram
Gpam, Crls1

## Metabolites
Coenzyme A; Cytidine monophosphate; Cytidine triphosphate; Dihydroxyacetone phosphate; Eicosapentaenoyl-CoA; Eicosatrienoyl-CoA; Glycerol 3-phosphate; Hydrogen Ion; LysoPA(20:5(5Z,8Z,11Z,14Z,17Z)/0:0); NAD; NADH; PG(16:0/16:0); Phosphate; Pyrophosphate; Water

## Summary
Cardiolipin (CL) is an important component of the inner mitochondrial membrane where it constitutes about 20% of the total lipid composition. It is essential for the optimal function of numerous enzymes that are involved in mitochondrial energy metabolism (Wikipedia). Cardiolipin biosynthesis occurs mainly in the mitochondria, but there also exists an alternative synthesis route for CDP-diacylglycerol that takes place in the endoplasmic reticulum. This second route may supplement this pathway. All membrane-localized enzymes are coloured dark green in the image. First, dihydroxyacetone phosphate (or glycerone phosphate) from glycolysis is used by the cytosolic enzyme glycerol-3-phosphate dehydrogenase [NAD(+)] to synthesize sn-glycerol 3-phosphate. Second, the mitochondrial outer membrane enzyme glycerol-3-phosphate acyltransferase esterifies an acyl-group to the sn-1 position of sn-glycerol 3-phosphate to form 1-acyl-sn-glycerol 3-phosphate (lysophosphatidic acid or LPA). Third, the enzyme 1-acyl-sn-glycerol-3-phosphate acyltransferase converts LPA into phosphatidic acid (PA or 1,2-diacyl-sn-glycerol 3-phosphate) by esterifying an acyl-group to the sn-2 position of the glycerol backbone. PA is then transferred to the inner mitochondrial membrane to continue cardiolipin synthesis. Fourth, magnesium-dependent phosphatidate cytidylyltransferase catalyzes the conversion of PA into CDP-diacylglycerol. Fifth, CDP-diacylglycerol--glycerol-3-phosphate 3-phosphatidyltransferase synthesizes phosphatidylglycerophosphate (PGP). Sixth, phosphatidylglycerophosphatase and protein-tyrosine phosphatase dephosphorylates PGP to form phosphatidylglycerol (PG). Last, cardiolipin synthase catalyzes the synthesis of cardiolipin by transferring a phosphatidyl group from a second CDP-diacylglycerol to PG. It requires a divalent metal cation cofactor.

## References
PMID 3027100, PMID 3755721, PMID 3015943, PMID 1721057, PMID 16682971, PMID 16141072